Beta oxidation of odd-chain fatty acids (mitochondrial) in Homo sapiens
Subsystem of ecModel (SysBioChalmers/EnzymeConstrained_humanModels), a genome-scale metabolic model of Homo sapiens. It holds 59 reactions and 11 genes.

- (10Z)-heptadecenoyl-CoA + 7 CoA + 6 FAD + 7 H2O + 7 NAD+ → 7 acetyl-CoA + 6 FADH2 + 7 H+ + 7 NADH + propanoyl-CoA in the mitochondria. HMR 3396, no gene assigned.
- 9-heptadecenoyl-CoA + 7 CoA + 6 FAD + 7 H2O + 7 NAD+ → 7 acetyl-CoA + 6 FADH2 + 7 H+ + 7 NADH + propanoyl-CoA in the mitochondria. HMR 3397, no gene assigned.
- FAD + heneicosanoyl-CoA → pmet_HMR_3170 in the mitochondria. (arm), encoded by ACADVL or ACADM or ACAD9.
- 6.825e-06 prot_P49748 [extracellular] + pmet_HMR_3170 [mitochondria] → (2E)-heneicosenoyl-CoA [mitochondria] + FADH2 [mitochondria]. (No1), encoded by ACADVL.
- (2E)-heneicosenoyl-CoA [mitochondria] + H2O [mitochondria] + 4.9017e-08 prot_P30084 [extracellular] + 4.9017e-08 prot_P40939 [extracellular] + 4.9017e-08 prot_Q08426 [extracellular] → 3-hydroxyheneicosanoyl-CoA [mitochondria]. (No1), encoded by HADHA and EHHADH and ECHS1.
- 3-hydroxyheneicosanoyl-CoA [mitochondria] + NAD+ [mitochondria] + 1.5288e-07 prot_P40939 [extracellular] + 1.5288e-07 prot_Q16836 [extracellular] + 1.5288e-07 prot_Q99714 [extracellular] → 3-oxoheneicosanoyl-CoA [mitochondria] + H+ [mitochondria] + NADH [mitochondria]. (No1), encoded by HSD17B10 and HADHA and HADH.
- 3-oxoheneicosanoyl-CoA [mitochondria] + CoA [mitochondria] + 1.8769e-05 prot_P40939 [extracellular] + 1.8769e-05 prot_P42765 [extracellular] + 1.8769e-05 prot_P55084 [extracellular] → acetyl-CoA [mitochondria] + nonadecanoyl-CoA [mitochondria]. (No1), encoded by HADHA and HADHB and ACAA2.
- FAD + nonadecanoyl-CoA → pmet_HMR_3174 in the mitochondria. (arm), encoded by ACADVL or ACADM or ACAD9.
- 6.825e-06 prot_P49748 [extracellular] + pmet_HMR_3174 [mitochondria] → (2E)-nonadecenoyl-CoA [mitochondria] + FADH2 [mitochondria]. (No1), encoded by ACADVL.
- (2E)-nonadecenoyl-CoA [mitochondria] + H2O [mitochondria] + 4.9017e-08 prot_P30084 [extracellular] + 4.9017e-08 prot_P40939 [extracellular] + 4.9017e-08 prot_Q08426 [extracellular] → 3-hydroxynonadecanoyl-CoA [mitochondria]. (No1), encoded by HADHA and EHHADH and ECHS1.
- 3-hydroxynonadecanoyl-CoA [mitochondria] + NAD+ [mitochondria] + 1.5288e-07 prot_P40939 [extracellular] + 1.5288e-07 prot_Q16836 [extracellular] + 1.5288e-07 prot_Q99714 [extracellular] → 3-oxononadecanoyl-CoA [mitochondria] + H+ [mitochondria] + NADH [mitochondria]. (No1), encoded by HSD17B10 and HADHA and HADH.
- 3-oxononadecanoyl-CoA [mitochondria] + CoA [mitochondria] + 1.8769e-05 prot_P40939 [extracellular] + 1.8769e-05 prot_P42765 [extracellular] + 1.8769e-05 prot_P55084 [extracellular] → acetyl-CoA [mitochondria] + heptadecanoyl-CoA [mitochondria]. (No1), encoded by HADHA and HADHB and ACAA2.
- FAD + heptadecanoyl-CoA → pmet_HMR_3178 in the mitochondria. (arm), encoded by ACADVL or ACADM or ACAD9.
- 6.825e-06 prot_P49748 [extracellular] + pmet_HMR_3178 [mitochondria] → (2E)-heptadecenoyl-CoA [mitochondria] + FADH2 [mitochondria]. (No1), encoded by ACADVL.
- (2E)-heptadecenoyl-CoA [mitochondria] + H2O [mitochondria] + 4.9017e-08 prot_P30084 [extracellular] + 4.9017e-08 prot_P40939 [extracellular] + 4.9017e-08 prot_Q08426 [extracellular] → 3-hydroxyheptadecanoyl-CoA [mitochondria]. (No1), encoded by HADHA and EHHADH and ECHS1.
- 3-hydroxyheptadecanoyl-CoA [mitochondria] + NAD+ [mitochondria] + 1.5288e-07 prot_P40939 [extracellular] + 1.5288e-07 prot_Q16836 [extracellular] + 1.5288e-07 prot_Q99714 [extracellular] → 3-oxoheptadecanoyl-CoA [mitochondria] + H+ [mitochondria] + NADH [mitochondria]. (No1), encoded by HSD17B10 and HADHA and HADH.
- 3-oxoheptadecanoyl-CoA [mitochondria] + CoA [mitochondria] + 1.8769e-05 prot_P40939 [extracellular] + 1.8769e-05 prot_P42765 [extracellular] + 1.8769e-05 prot_P55084 [extracellular] → acetyl-CoA [mitochondria] + pentadecanoyl-CoA [mitochondria]. (No1), encoded by HADHA and HADHB and ACAA2.
- FAD + pentadecanoyl-CoA → pmet_HMR_3182 in the mitochondria. (arm), encoded by ACADVL or ACADM or ACAD9.
- 6.825e-06 prot_P49748 [extracellular] + pmet_HMR_3182 [mitochondria] → (2E)-pentadecenoyl-CoA [mitochondria] + FADH2 [mitochondria]. (No1), encoded by ACADVL.
- (2E)-pentadecenoyl-CoA [mitochondria] + H2O [mitochondria] + 4.9017e-08 prot_P30084 [extracellular] + 4.9017e-08 prot_P40939 [extracellular] + 4.9017e-08 prot_Q08426 [extracellular] → 3-hydroxypentadecanoyl-CoA [mitochondria]. (No1), encoded by HADHA and EHHADH and ECHS1.
- 3-hydroxypentadecanoyl-CoA [mitochondria] + NAD+ [mitochondria] + 1.5288e-07 prot_P40939 [extracellular] + 1.5288e-07 prot_Q16836 [extracellular] + 1.5288e-07 prot_Q99714 [extracellular] → 3-oxopentadecanoyl-CoA [mitochondria] + H+ [mitochondria] + NADH [mitochondria]. (No1), encoded by HSD17B10 and HADHA and HADH.
- 3-oxopentadecanoyl-CoA [mitochondria] + CoA [mitochondria] + 1.8769e-05 prot_P40939 [extracellular] + 1.8769e-05 prot_P42765 [extracellular] + 1.8769e-05 prot_P55084 [extracellular] → acetyl-CoA [mitochondria] + tridecanoyl-CoA [mitochondria]. (No1), encoded by HADHA and HADHB and ACAA2.
- FAD + tridecanoyl-CoA → pmet_HMR_3186 in the mitochondria. (arm), encoded by ACADVL or ACADM or ACAD9.
- 6.825e-06 prot_P49748 [extracellular] + pmet_HMR_3186 [mitochondria] → (2E)-tridecenoyl-CoA [mitochondria] + FADH2 [mitochondria]. (No1), encoded by ACADVL.
- (2E)-tridecenoyl-CoA [mitochondria] + H2O [mitochondria] + 4.9017e-08 prot_P30084 [extracellular] + 4.9017e-08 prot_P40939 [extracellular] + 4.9017e-08 prot_Q08426 [extracellular] → 3-hydroxytridecanoyl-CoA [mitochondria]. (No1), encoded by HADHA and EHHADH and ECHS1.
- 3-hydroxytridecanoyl-CoA [mitochondria] + NAD+ [mitochondria] + 1.5288e-07 prot_P40939 [extracellular] + 1.5288e-07 prot_Q16836 [extracellular] + 1.5288e-07 prot_Q99714 [extracellular] → 3-oxotridecanoyl-CoA [mitochondria] + H+ [mitochondria] + NADH [mitochondria]. (No1), encoded by HSD17B10 and HADHA and HADH.
- 3-oxotridecanoyl-CoA [mitochondria] + CoA [mitochondria] + 1.8769e-05 prot_P40939 [extracellular] + 1.8769e-05 prot_P42765 [extracellular] + 1.8769e-05 prot_P55084 [extracellular] → acetyl-CoA [mitochondria] + undecanoyl-CoA [mitochondria]. (No1), encoded by HADHA and HADHB and ACAA2.
- FAD + undecanoyl-CoA → pmet_HMR_3190 in the mitochondria. (arm), encoded by ACADM or ACAD9.
- 1.4468e-05 prot_P11310 [extracellular] + pmet_HMR_3190 [mitochondria] → (2E)-undecenoyl-CoA [mitochondria] + FADH2 [mitochondria]. (No1), encoded by ACADM.
- (2E)-undecenoyl-CoA [mitochondria] + H2O [mitochondria] + 4.9017e-08 prot_P30084 [extracellular] + 4.9017e-08 prot_P40939 [extracellular] + 4.9017e-08 prot_Q08426 [extracellular] → 3-hydroxyundecanoyl-CoA [mitochondria]. (No1), encoded by HADHA and EHHADH and ECHS1.
- 3-hydroxyundecanoyl-CoA [mitochondria] + NAD+ [mitochondria] + 1.5288e-07 prot_P40939 [extracellular] + 1.5288e-07 prot_Q16836 [extracellular] + 1.5288e-07 prot_Q99714 [extracellular] → 3-oxoundecanoyl-CoA [mitochondria] + H+ [mitochondria] + NADH [mitochondria]. (No1), encoded by HSD17B10 and HADHA and HADH.
- 3-oxoundecanoyl-CoA [mitochondria] + CoA [mitochondria] + 1.8769e-05 prot_P40939 [extracellular] + 1.8769e-05 prot_P42765 [extracellular] + 1.8769e-05 prot_P55084 [extracellular] → acetyl-CoA [mitochondria] + nonanoyl-CoA [mitochondria]. (No1), encoded by HADHA and HADHB and ACAA2.
- FAD + nonanoyl-CoA → pmet_HMR_3194 in the mitochondria. (arm), encoded by ACADM or ACAD9.
- 1.4468e-05 prot_P11310 [extracellular] + pmet_HMR_3194 [mitochondria] → (2E)-nonenoyl-CoA [mitochondria] + FADH2 [mitochondria]. (No1), encoded by ACADM.
- (2E)-nonenoyl-CoA [mitochondria] + H2O [mitochondria] + 4.9017e-08 prot_P30084 [extracellular] + 4.9017e-08 prot_P40939 [extracellular] + 4.9017e-08 prot_Q08426 [extracellular] → 3-hydroxynonanoyl-CoA [mitochondria]. (No1), encoded by HADHA and EHHADH and ECHS1.
- 3-hydroxynonanoyl-CoA [mitochondria] + NAD+ [mitochondria] + 1.5288e-07 prot_P40939 [extracellular] + 1.5288e-07 prot_Q16836 [extracellular] + 1.5288e-07 prot_Q99714 [extracellular] → 3-oxononanoyl-CoA [mitochondria] + H+ [mitochondria] + NADH [mitochondria]. (No1), encoded by HSD17B10 and HADHA and HADH.
- 3-oxononanoyl-CoA [mitochondria] + CoA [mitochondria] + 1.8769e-05 prot_P40939 [extracellular] + 1.8769e-05 prot_P42765 [extracellular] + 1.8769e-05 prot_P55084 [extracellular] → acetyl-CoA [mitochondria] + heptanoyl-CoA [mitochondria]. (No1), encoded by HADHA and HADHB and ACAA2.
- FAD + heptanoyl-CoA → pmet_HMR_3198 in the mitochondria. (arm), encoded by ACADM or ACAD9.
- 1.4468e-05 prot_P11310 [extracellular] + pmet_HMR_3198 [mitochondria] → (2E)-heptenoyl-CoA [mitochondria] + FADH2 [mitochondria]. (No1), encoded by ACADM.
- (2E)-heptenoyl-CoA [mitochondria] + H2O [mitochondria] + 4.9017e-08 prot_P30084 [extracellular] + 4.9017e-08 prot_P40939 [extracellular] + 4.9017e-08 prot_Q08426 [extracellular] → 3-hydroxyheptanoyl-CoA [mitochondria]. (No1), encoded by HADHA and EHHADH and ECHS1.
- 3-hydroxyheptanoyl-CoA [mitochondria] + NAD+ [mitochondria] + 1.5288e-07 prot_P40939 [extracellular] + 1.5288e-07 prot_Q16836 [extracellular] + 1.5288e-07 prot_Q99714 [extracellular] → 3-oxoheptanoyl-CoA [mitochondria] + H+ [mitochondria] + NADH [mitochondria]. (No1), encoded by HSD17B10 and HADHA and HADH.
- 3-oxoheptanoyl-CoA [mitochondria] + CoA [mitochondria] + 1.8769e-05 prot_P40939 [extracellular] + 1.8769e-05 prot_P42765 [extracellular] + 1.8769e-05 prot_P55084 [extracellular] → acetyl-CoA [mitochondria] + pentanoyl-CoA [mitochondria]. (No1), encoded by HADHA and HADHB and ACAA2.
- FAD [mitochondria] + pentanoyl-CoA [mitochondria] + 1.1338e-05 prot_P45954 [extracellular] → (2E)-pentenoyl-CoA [mitochondria] + FADH2 [mitochondria]. (No1), encoded by ACADSB.
- (2E)-pentenoyl-CoA [mitochondria] + H2O [mitochondria] + 4.9017e-08 prot_P30084 [extracellular] + 4.9017e-08 prot_P40939 [extracellular] + 4.9017e-08 prot_Q08426 [extracellular] → 3-hydroxypentanoyl-CoA [mitochondria]. (No1), encoded by HADHA and EHHADH and ECHS1.
- 3-hydroxypentanoyl-CoA [mitochondria] + NAD+ [mitochondria] + 1.5288e-07 prot_P40939 [extracellular] + 1.5288e-07 prot_Q16836 [extracellular] + 1.5288e-07 prot_Q99714 [extracellular] → 3-oxopentanoyl-CoA [mitochondria] + H+ [mitochondria] + NADH [mitochondria]. (No1), encoded by HSD17B10 and HADHA and HADH.
- 3-oxopentanoyl-CoA [mitochondria] + CoA [mitochondria] + 1.8769e-05 prot_P40939 [extracellular] + 1.8769e-05 prot_P42765 [extracellular] + 1.8769e-05 prot_P55084 [extracellular] → acetyl-CoA [mitochondria] + propanoyl-CoA [mitochondria]. (No1), encoded by HADHA and HADHB and ACAA2.
- 2.8637e-08 prot_Q9H845 [extracellular] + pmet_HMR_3198 [mitochondria] → (2E)-heptenoyl-CoA [mitochondria] + FADH2 [mitochondria]. (No2), encoded by ACAD9.
- 2.8637e-08 prot_Q9H845 [extracellular] + pmet_HMR_3194 [mitochondria] → (2E)-nonenoyl-CoA [mitochondria] + FADH2 [mitochondria]. (No2), encoded by ACAD9.
- 2.8637e-08 prot_Q9H845 [extracellular] + pmet_HMR_3190 [mitochondria] → (2E)-undecenoyl-CoA [mitochondria] + FADH2 [mitochondria]. (No2), encoded by ACAD9.
- 1.4468e-05 prot_P11310 [extracellular] + pmet_HMR_3186 [mitochondria] → (2E)-tridecenoyl-CoA [mitochondria] + FADH2 [mitochondria]. (No2), encoded by ACADM.
- 2.8637e-08 prot_Q9H845 [extracellular] + pmet_HMR_3186 [mitochondria] → (2E)-tridecenoyl-CoA [mitochondria] + FADH2 [mitochondria]. (No3), encoded by ACAD9.
- 1.4468e-05 prot_P11310 [extracellular] + pmet_HMR_3182 [mitochondria] → (2E)-pentadecenoyl-CoA [mitochondria] + FADH2 [mitochondria]. (No2), encoded by ACADM.
- 2.8637e-08 prot_Q9H845 [extracellular] + pmet_HMR_3182 [mitochondria] → (2E)-pentadecenoyl-CoA [mitochondria] + FADH2 [mitochondria]. (No3), encoded by ACAD9.
- 1.4468e-05 prot_P11310 [extracellular] + pmet_HMR_3178 [mitochondria] → (2E)-heptadecenoyl-CoA [mitochondria] + FADH2 [mitochondria]. (No2), encoded by ACADM.
- 2.8637e-08 prot_Q9H845 [extracellular] + pmet_HMR_3178 [mitochondria] → (2E)-heptadecenoyl-CoA [mitochondria] + FADH2 [mitochondria]. (No3), encoded by ACAD9.
- 1.4468e-05 prot_P11310 [extracellular] + pmet_HMR_3174 [mitochondria] → (2E)-nonadecenoyl-CoA [mitochondria] + FADH2 [mitochondria]. (No2), encoded by ACADM.
- 2.8637e-08 prot_Q9H845 [extracellular] + pmet_HMR_3174 [mitochondria] → (2E)-nonadecenoyl-CoA [mitochondria] + FADH2 [mitochondria]. (No3), encoded by ACAD9.
- 1.4468e-05 prot_P11310 [extracellular] + pmet_HMR_3170 [mitochondria] → (2E)-heneicosenoyl-CoA [mitochondria] + FADH2 [mitochondria]. (No2), encoded by ACADM.
- 2.8637e-08 prot_Q9H845 [extracellular] + pmet_HMR_3170 [mitochondria] → (2E)-heneicosenoyl-CoA [mitochondria] + FADH2 [mitochondria]. (No3), encoded by ACAD9.

Genes: ACADVL, ACADM, ACAD9, HADHA, EHHADH, ECHS1, HSD17B10, HADH, HADHB, ACAA2, ACADSB